Gut microbiome atlas model msp_0564: Porphyrin and chlorophyll metabolism
Organism: [Fusobacterium] sp. CAG:439 (metagenomic species pangenome msp_0564)
13 reactions.
The model file names no subsystems; reactions are grouped by the subsystem or pathway that their identifiers have in BiGG, VMH, KEGG or MetaCyc, so a group may be only a fragment of its pathway.

- 2 5-Aminolevulinate → 2 H2O + H+ + Porphobilinogen in the cytosol. 5-Aminolevulinate hydro-lyase(adding 5-aminolevulinate and (EC 4.2.1.24), no gene assigned.
- H2O + 4 Porphobilinogen → 4 NH3 + Hydroxymethylbilane in the cytosol. Porphobilinogen ammonia-lyase (polymerizing) (EC 2.5.1.61, 4.3.1.8), no gene assigned.
- Hydroxymethylbilane ⇌ H2O + UroporphyrinogenIII in the cytosol. Hydroxymethylbilane hydro-lyase(cyclizing) (EC 4.2.1.75), no gene assigned.
- 5-Aminolevulinate ⇌ L-Glutamate1-semialdehyde in the cytosol. (S)-4-Amino-5-oxopentanoate 4,5-aminomutase (EC 5.4.3.8), no gene assigned.
- NADPH + H+ + L-Glutamyl-tRNA-Glu ⇌ NADP + L-Glutamate1-semialdehyde + tRNA-Glu in the cytosol. L-glutamate-semialdehyde: NADP+ (EC 1.2.1.70), no gene assigned.
- ATP + L-Glutamate + H+ + tRNA-Glu → PPi + AMP + L-Glutamyl-tRNA-Glu in the cytosol. L-Glutamate:tRNA(Glu) ligase (AMP-forming) (EC 6.1.1.17, 6.1.1.24), no gene assigned.
- ADP + H+ + Adenosyl cobinamide phosphate → ATP + Adenosyl cobinamide in the cytosol. Adenosyl cobinamide kinase (EC 2.7.1.156), no gene assigned.
- Triphosphate + Adenosyl cobinamide → ATP + Cobinamide in the cytosol. ATP:cobinamide Cobeta-adenosyltransferase (EC 2.5.1.17), no gene assigned.
- GTP + H+ + Adenosyl cobinamide phosphate ⇌ PPi + Adenosylcobinamide-GDP in the cytosol. Adenosyl cobinamide phosphate guanyltransferase (EC 2.7.7.62), no gene assigned.
- GDP + H+ + Adenosyl cobinamide phosphate → GTP + Adenosyl cobinamide in the cytosol. rxn04413 (EC 2.7.1.156), no gene assigned.
- 2 S-Adenosyl-L-methionine + CoproporphyrinogenIII ⇌ 2 CO2 + 2 L-Methionine + ProtoporphyrinogenIX + 2 5'-Deoxyadenosine in the cytosol. coproporphyrinogen-III:S-adenosyl-L-methionine (EC 1.3.99.22), no gene assigned.
- ATP + Cbl ⇌ Calomide + Triphosphate in the cytosol. cob(I)alamin adenosyltransferase (EC 2.5.1.17), no gene assigned.
- Triphosphate + Adenosyl cobyrinate diamide → ATP + Cob(I)yrinate diamide in the cytosol. ATP:cob(I)yrinic acid-a,c-diamide Cobeta-adenosyltransferase (EC 2.5.1.17), no gene assigned.